One subsystem of AGORA2 Enterococcus faecium 504, a genome-scale metabolic model of Enterococcus faecium 504, version 2.01: 7 reactions and 16 genes.

reaction | equation | compartment | EC | gene rule | PMID
(2E,6E)-farnesyl-diphosphate diphosphate-lyase(alpha-farnesene-forming) | Farnesyl diphosphate ⇌ alpha-Farnesene + Diphosphate | cytosol | - | WP_002319105.1 or HMPREF1347_RS09265 | -
Hydroxymethylglutaryl CoA reductase (ir) | 2 H+ + Hydroxymethylglutaryl-CoA + 2 NADH → CoA + (R)-mevalonate + 2 NAD+ | cytosol | 1.1.1.88 | HMPREF1347_RS0103595 | -
Mevalonate Kinase (ATP) Cytosol | ATP + (R)-mevalonate → (R)-5-phosphonatomevalonate(3-) + ADP + H+ | cytosol | - | (HMPREF1347_RS12200 or mvk) or (WP_002376134.1 or WP_002319309.1 or HMPREF1347_RS10320 or HMPREF1347_RS07300) | -
Phosphomevalonate Kinase, Cytosol | (R)-5-phosphonatomevalonate(3-) + ATP → (R)-5-Diphosphomevalonate + ADP | cytosol | - | WP_002377004.1 or HMPREF1347_RS12190 | -
Diphosphomevalonate Decarboxylase, Cytosol | (R)-5-Diphosphomevalonate + ATP → ADP + CO2 + Isopentenyl diphosphate + phosphate | cytosol | - | HMPREF1347_RS12195 or WP_002317094.1 | -
Isopentenyl-Diphosphate D-Isomerase | Isopentenyl diphosphate ⇌ Dimethylallyl diphosphate | cytosol | 5.3.3.2 | HMPREF1347_RS12185 | -
Hydroxymethylglutaryl CoA synthase | CoA + H+ + Hydroxymethylglutaryl-CoA ⇌ Acetoacetyl-CoA + Acetyl-CoA + H2O | cytosol | 2.3.3.10 | HMPREF1347_RS15195 or WP_002339430.1 | -

Genes: HMPREF1347_RS12195, WP_002317094.1, WP_002319105.1, HMPREF1347_RS09265, HMPREF1347_RS0103595, HMPREF1347_RS15195, WP_002339430.1, HMPREF1347_RS12185, HMPREF1347_RS12200, mvk, WP_002376134.1, WP_002319309.1, HMPREF1347_RS10320, HMPREF1347_RS07300, WP_002377004.1, HMPREF1347_RS12190

Subsystem: Squalene and cholesterol synthesis